Lactobacillus crispatus 214-1 (Tjmoutinho/Lactobacillus): Terpenoid backbone biosynthesis
Organism: Lactobacillus crispatus
9 reactions and 8 genes.
The model file names no subsystems; reactions are grouped by the subsystem or pathway that their identifiers have in BiGG, VMH, KEGG or MetaCyc, so a group may be only a fragment of its pathway.

1. ATP:(R)-mevalonate 5-phosphotransferase (rxn01607_c), EC 2.7.1.36
   ATP + Mevalonic acid <-> ADP + H+ + 5-phosphomevalonate  (cytosol)
   Genes: 679188_._3_._peg_._940 or 679188_._3_._peg_._922

2. ATP:(R)-5-phosphomevalonate phosphotransferase (rxn02322_c), EC 2.7.4.2
   ATP + H+ + 5-phosphomevalonate <-> ADP + 5-diphosphomevalonate  (cytosol)
   Genes: 679188_._3_._peg_._942

3. ATP:(R)-5-diphosphomevalonate carboxy-lyase (adding ATP; isopentenyl-diphosphate-forming) (rxn00829_c), EC 4.1.1.33
   ATP + 5-diphosphomevalonate -> ADP + Phosphate + CO2 + Isopentenyldiphosphate  (cytosol)
   Genes: 679188_._3_._peg_._941

4. Isopentenyl-diphosphate delta3-delta2-isomerase (rxn00830_c), EC 5.3.3.2
   Isopentenyldiphosphate <-> DMAPP  (cytosol)
   Genes: 679188_._3_._peg_._943

5. Dimethylallyl-diphosphate:isopentenyl-diphosphate (rxn01213_c), EC 2.5.1.1
   Isopentenyldiphosphate + DMAPP -> PPi + H+ + Geranyldiphosphate  (cytosol)
   Genes: 679188_._3_._peg_._417

6. Geranyl-diphosphate:isopentenyl-diphosphate geranyltrans-transferase (rxn01466_c), EC 2.5.1.10
   Isopentenyldiphosphate + Geranyldiphosphate -> PPi + H+ + Farnesyldiphosphate  (cytosol)
   Genes: 679188_._3_._peg_._417 or 679188_._3_._peg_._417

7. Undecaprenyl diphosphate synthase (rxn09345_c), EC 2.5.1.31
   8 Isopentenyldiphosphate + Farnesyldiphosphate <-> 8 PPi + 8 H+ + Bactoprenyl diphosphate  (cytosol)
   Genes: 679188_._3_._peg_._1166

8. (2E,6E)-farnesyl-diphosphate:isopentenyl-diphosphate farnesyltranstransferase (adding 3 isopentenyl units) (rxn13477_c), EC 2.5.1.83
   3 Isopentenyldiphosphate + Farnesyldiphosphate -> 3 PPi + 3 H+ + all-trans-Hexaprenyl diphosphate  (cytosol)

9. (R)-Mevalonate:NAD+ oxidoreductase (CoA-acetylating) (rxn01500_c), EC 1.1.1.88
   2 NAD + CoA + Mevalonic acid <-> 2 NADH + 2 H+ + HMG-CoA  (cytosol)
   Genes: 679188_._3_._peg_._116

Genes: 679188_._3_._peg_._943, 679188_._3_._peg_._941, 679188_._3_._peg_._940, 679188_._3_._peg_._922, 679188_._3_._peg_._116, 679188_._3_._peg_._417, 679188_._3_._peg_._942, 679188_._3_._peg_._1166